Amino sugar and nucleotide sugar metabolism, Peptidoglycan biosynthesis in an organism or community that the file does not name
Subsystem of Automatically generated from KEGG database (eljungqvist/eciGEL), a genome-scale metabolic model of an organism or community that the file does not name. It holds 5 reactions and 3 genes.

reaction | equation | compartment | EC | gene rule | PMID
Phosphoenolpyruvate:UDP-N-acetyl-D-glucosamine 1-carboxyvinyl-transferase | UDP-N-acetyl-alpha-D-glucosamine + Phosphoenolpyruvate + 2.61906 prot_AKU26603.1 -> Orthophosphate + UDP-N-acetyl-3-(1-carboxyvinyl)-D-glucosamine | cytosol | 2.5.1.7 | IB49_09265 | -
Phosphoenolpyruvate:UDP-N-acetyl-D-glucosamine 1-carboxyvinyl-transferase (reversible) | Orthophosphate + UDP-N-acetyl-3-(1-carboxyvinyl)-D-glucosamine + 0.380005 prot_AKU26603.1 -> UDP-N-acetyl-alpha-D-glucosamine + Phosphoenolpyruvate | cytosol | 2.5.1.7 | IB49_09265 | -
Phosphoenolpyruvate:UDP-N-acetyl-D-glucosamine 1-carboxyvinyl-transferase | UDP-N-acetyl-alpha-D-glucosamine + Phosphoenolpyruvate + 0.581229 prot_AKU26642.1 -> Orthophosphate + UDP-N-acetyl-3-(1-carboxyvinyl)-D-glucosamine | cytosol | 2.5.1.7 | IB49_09475 | -
Phosphoenolpyruvate:UDP-N-acetyl-D-glucosamine 1-carboxyvinyl-transferase (reversible) | Orthophosphate + UDP-N-acetyl-3-(1-carboxyvinyl)-D-glucosamine + 0.635511 prot_AKU26642.1 -> UDP-N-acetyl-alpha-D-glucosamine + Phosphoenolpyruvate | cytosol | 2.5.1.7 | IB49_09475 | -
UDP-N-acetylmuramate:NADP+ oxidoreductase | NADPH + H+ + UDP-N-acetyl-3-(1-carboxyvinyl)-D-glucosamine + 0.0994986 prot_AKU27461.1 -> NADP+ + UDP-N-acetylmuramate | cytosol | 1.3.1.98 | IB49_14865 | -

Genes: IB49_09265, IB49_09475, IB49_14865